Histidine metabolism in Microlunatus phosphovorus (strain ATCC 700054 / DSM 10555 / JCM 9379 / NBRC 101784 / NCIMB 13414 / VKM Ac-1990 / NM-1)
Subsystem of Path2Models BMID000000141868, a genome-scale metabolic model of Microlunatus phosphovorus (strain ATCC 700054 / DSM 10555 / JCM 9379 / NBRC 101784 / NCIMB 13414 / VKM Ac-1990 / NM-1). It holds 20 reactions and 36 genes.
The model assigns no subsystems; reactions are grouped by the KEGG pathway of their KEGG reaction, so a group may be only a fragment of its pathway. Arrows are two-way because the pipeline did not curate directions.

1. 4-imidazolone-5-propanoate amidohydrolase (MNXR55662_i), EC 3.5.2.7
   H(+) + H2O + 4-Imidazolone-5-propanoate ⇌ H(+) + N-formimidoyl-L-glutamate(1-)  (intracellular)
   Genes: MLP_06210 or MetaCyc_GHBY_625_MONOMER

2. N-Formimino-L-glutamate iminohydrolase (MNXR2274_i), EC 3.5.3.13
   H2O + N-formimidoyl-L-glutamate(1-) ⇌ N-formyl-L-glutamate(2-) + NH4(+)  (intracellular)
   Genes: MetaCyc_GHBY_626_MONOMER

3. L-histidine ammonia-lyase (urocanate-forming) (MNXR2963_i), EC 4.3.1.3
   NH4(+) + trans-urocanate ⇌ L-histidine zwitterion  (intracellular)
   Genes: MLP_06250 or MLP_08770 or MetaCyc_GHBY_629_MONOMER

4. L-histidinal:NAD+ oxidoreductase (MNXR59227_i), EC 1.1.1.23
   H2O + L-histidinal + NAD(+) ⇌ 2 H(+) + NADH(2-) + L-histidine zwitterion  (intracellular)
   Genes: MLP_18180 or MetaCyc_GHBY_1833_MONOMER

5. S-adenosyl-L-methionine:L-histidine N-methyltransferase (MNXR790_i), EC 2.1.1.-
   H(+) + S-adenosyl-L-homocysteine + N(pros)-methyl-L-histidine ⇌ L-histidine zwitterion + S-adenosyl-L-methionine  (intracellular)
   Genes: MLP_14950 or MLP_22620

6. Imidazole acetaldehyde:NAD+ oxidoreductase (MNXR3098_i), EC 1.2.1.3
   2 H(+) + NADH(2-) + imidazole-4-acetate ⇌ imidazole-4-acetaldehyde + H2O + NAD(+)  (intracellular)
   Genes: MLP_24170 or MLP_28950 or MLP_38330

7. L-Histidinol:NAD+ oxidoreductase (MNXR58251_i), EC 1.1.1.23
   H(+) + NADH(2-) + L-histidinal ⇌ L-histidinol(1+) + NAD(+)  (intracellular)
   Genes: MLP_18180 or MetaCyc_GHBY_1833_MONOMER

8. L-Histidinol-phosphate phosphohydrolase (MNXR2969_i), EC 3.1.3.15
   L-histidinol(1+) + phosphate ⇌ L-histidinol phosphate(1-) + H2O  (intracellular)
   Genes: MLP_31000 or MetaCyc_GHBY_3120_MONOMER

9. 5-Amino-2-oxopentanoate:2-oxoglutarate aminotransferase (MNXR31722_i), EC 2.6.1.9
   3-(imidazol-4-yl)-2-oxopropyl phosphate(2-) + L-glutamate ⇌ L-histidinol phosphate(1-) + 2-oxoglutarate  (intracellular)
   Genes: MLP_28550 or MLP_48240 or MetaCyc_GHBY_2877_MONOMER

10. R00270 (MNXR14553_i)
   H(+) + H2O + 4-oxoglutaramate ⇌ H(+) + NH4(+) + 2-oxoglutarate  (intracellular)

11. N-Methylhistamine:oxygen oxidoreductase (deaminating) (copper-containing) (MNXR3522_i), EC 1.4.3.4
   H2O + N(tele)-methylhistaminium + dioxygen ⇌ NH4(+) + hydrogen peroxide + 1-methylimidazole-4-acetaldehyde  (intracellular)
   Genes: MLP_19140

12. N-Formimino-L-glutamate formiminohydrolase (MNXR33152_i), EC 3.5.3.8
   H2O + N-formimidoyl-L-glutamate(1-) ⇌ formamide + L-glutamate  (intracellular)
   Genes: MetaCyc_GHBY_1587_MONOMER

13. R04558 (MNXR31741_i), EC 2.4.2.-, 4.1.3.-
   H(+) + D-erythro-1-(imidazol-4-yl)glycerol 3-phosphate(2-) + 5-amino-1-(5-phospho-D-ribosyl)imidazole-4-carboxamide(2-) + L-glutamate ⇌ 5-[(5-phospho-1-deoxy-D-ribulos-1-ylimino)methylamino]-1-(5-phospho-D-ribosyl)imidazole-4-carboxamide + L-glutamine zwitterion  (intracellular)
   Genes: MLP_17880 or MLP_28530 or MetaCyc_GHBY_1803_MONOMER or MetaCyc_GHBY_2875_MONOMER

14. N-(5'-Phospho-D-ribosylformimino)-5-amino-1- (5''-phospho-D-ribosyl)-4-imidazolecarboxamide ketol-isomerase (MNXR4439_i), EC 5.3.1.16
   1-(5-phospho-D-ribosyl)-5-[(5-phospho-D-ribosylamino)methylideneamino]imidazole-4-carboxamide(4-) ⇌ 5-[(5-phospho-1-deoxy-D-ribulos-1-ylimino)methylamino]-1-(5-phospho-D-ribosyl)imidazole-4-carboxamide  (intracellular)
   Genes: MLP_28460 or MetaCyc_GHBY_2868_MONOMER

15. 4,5-Dihydro-4-oxo-5-imidazolepropanoate hydro-lyase (MNXR56038_i), EC 4.2.1.49
   H(+) + 4-Imidazolone-5-propanoate ⇌ H(+) + H2O + trans-urocanate  (intracellular)
   Genes: MLP_06240 or MetaCyc_GHBY_628_MONOMER

16. 1-(5-phospho-D-ribosyl)-ATP:diphosphate phospho-alpha-D-ribosyl-transferase (MNXR55088_i), EC 2.4.2.17
   ATP + 5-phosphoribosyl diphosphate ⇌ diphosphate(3-) + 1-(5-phospho-D-ribosyl)-ATP  (intracellular)
   Genes: MLP_17060 or MetaCyc_GHBY_1719_MONOMER

17. Phosphoribosyl-ATP pyrophosphohydrolase (MNXR4426_i), EC 3.6.1.31
   H(+) + diphosphate(3-) + 1-(5-phosphoribosyl)-5'-AMP ⇌ 1-(5-phospho-D-ribosyl)-ATP + H2O  (intracellular)
   Genes: MLP_17050 or MetaCyc_GHBY_1718_MONOMER

18. D-erythro-1-(Imidazol-4-yl)glycerol 3-phosphate hydro-lyase (MNXR3090_i), EC 4.2.1.19
   3-(imidazol-4-yl)-2-oxopropyl phosphate(2-) + H2O ⇌ D-erythro-1-(imidazol-4-yl)glycerol 3-phosphate(2-)  (intracellular)
   Genes: MLP_28540 or MetaCyc_GHBY_2876_MONOMER

19. 1-(5-phospho-D-ribosyl)-AMP 1,6-hydrolase (MNXR4424_i), EC 3.5.4.19
   1-(5-phospho-D-ribosyl)-5-[(5-phospho-D-ribosylamino)methylideneamino]imidazole-4-carboxamide(4-) ⇌ 1-(5-phosphoribosyl)-5'-AMP + H2O  (intracellular)
   Genes: MLP_29330 or MetaCyc_GHBY_2955_MONOMER

20. R04282 (MNXR59621_i)
   H(+) + H2O + 4-Imidazolone-5-propanoate ⇌ H(+) + formyl-isoglutamine  (intracellular)

Genes: MLP_06210, MetaCyc_GHBY_625_MONOMER, MLP_06240, MetaCyc_GHBY_628_MONOMER, MLP_06250, MLP_08770, MetaCyc_GHBY_629_MONOMER, MLP_24170, MLP_28950, MLP_38330, MLP_19140, MLP_17060, MetaCyc_GHBY_1719_MONOMER, MLP_18180, MetaCyc_GHBY_1833_MONOMER, MLP_31000, MetaCyc_GHBY_3120_MONOMER, MLP_28550, MLP_48240, MetaCyc_GHBY_2877_MONOMER, MLP_28540, MetaCyc_GHBY_2876_MONOMER, MLP_28460, MetaCyc_GHBY_2868_MONOMER, MLP_29330, MetaCyc_GHBY_2955_MONOMER, MLP_17050, MetaCyc_GHBY_1718_MONOMER, MLP_17880, MLP_28530, MetaCyc_GHBY_1803_MONOMER, MetaCyc_GHBY_2875_MONOMER, MLP_14950, MLP_22620, MetaCyc_GHBY_626_MONOMER, MetaCyc_GHBY_1587_MONOMER